Homologous recombination - Serratia sp. HRI
KEGG pathway serh03440
Organism: Serratia sp. HRI (Prokaryotes > Bacteria > Enterobacteria > Serratia)
Derived from the reference map by orthology, which does not show that the pathway is active here.
Only part of this genome's gene assignments is listed here.
Class: Genetic Information Processing > Replication and repair

## Genes
- pnp (GF111_10795): (GenBank) polyribonucleotide nucleotidyltransferase [K00962; EC 2.7.7.8]
- ruvC (GF111_24305): (GenBank) crossover junction endodeoxyribonuclease RuvC [K01159; EC 3.1.21.10]
- dnaB (GF111_15235): (GenBank) replicative DNA helicase [K02314; EC 5.6.2.3]
- dnaG (GF111_16145): (GenBank) DNA primase [K02316; EC 2.7.7.101]
- polA (GF111_13130): (GenBank) DNA polymerase I [K02335; EC 2.7.7.7]
- dnaE (GF111_18050): (GenBank) DNA polymerase III subunit alpha [K02337; EC 2.7.7.7]
- dnaN (GF111_12835): (GenBank) DNA polymerase III subunit beta [K02338; EC 2.7.7.7]
- GF111_10510: DNA polymerase III subunit chi [K02339; EC 2.7.7.7]
- holA (GF111_06705): (GenBank) DNA polymerase III subunit delta [K02340; EC 2.7.7.7]
- holB (GF111_02915): (GenBank) DNA polymerase III subunit delta' [K02341; EC 2.7.7.7]
- dnaQ (GF111_08625): (GenBank) DNA polymerase III subunit epsilon [K02342; EC 2.7.7.7]
- dnaX (GF111_07540): (GenBank) DNA polymerase III subunit gamma/tau [K02343; EC 2.7.7.7]
- GF111_09810: DNA polymerase III subunit psi [K02344; EC 2.7.7.7]
- GF111_02725: DNA polymerase III subunit theta [K02345; EC 2.7.7.7]
- GF111_21415: DNA polymerase III subunit theta [K02345; EC 2.7.7.7]
- priB (GF111_11045): primosomal replication protein N [K02686]
- ssb1 (GF111_15285): single-strand DNA-binding protein [K03111]
- GF111_24620: DNA topoisomerase III [K03169; EC 5.6.2.1]
- sbcC (GF111_08065): DNA repair protein SbcC/Rad50 [K03546]
- sbcD (GF111_08060): DNA repair protein SbcD/Mre11 [K03547]
- ruvB (GF111_24315): (GenBank) Holliday junction branch migration DNA helicase RuvB [K03551; EC 5.6.2.4]
- recA (GF111_08855): recombination protein RecA [K03553]
- recX (GF111_08850): regulatory protein [K03565]
- recD (GF111_17835): (GenBank) exodeoxyribonuclease V subunit alpha [K03581; EC 3.1.11.5]
- recB (GF111_17830): (GenBank) exodeoxyribonuclease V subunit beta [K03582; EC 3.1.11.5]
- recC (GF111_17820): (GenBank) exodeoxyribonuclease V subunit gamma [K03583; EC 3.1.11.5]
- recO (GF111_18805): DNA repair protein RecO (recombination protein O) [K03584]
- recF (GF111_12830): DNA replication and repair protein RecF [K03629]
- recN (GF111_18710): DNA repair protein RecN (Recombination protein N) [K03631]
- recQ (GF111_12000): (GenBank) ATP-dependent DNA helicase RecQ [K03654; EC 5.6.2.4]
- recG (GF111_13210): (GenBank) ATP-dependent DNA helicase RecG [K03655; EC 5.6.2.4]
- uvrD (GF111_12030): (GenBank) DNA helicase II [K03657; EC 5.6.2.4]
- priA (GF111_13565): (GenBank) primosomal protein N' [K04066; EC 5.6.2.4]
- recJ (GF111_17430): single-stranded-DNA-specific exonuclease [K07462; EC 3.1.-.-]
